A KEGG organism pathway
Organism: Paenibacillus sp. RUD330 (Prokaryotes > Bacteria > Bacilli > Paenibacillus)
Genes are placed on KEGG's reference pathway by orthology. The organism may not use every step.
Only part of this genome's gene assignments is listed here.

Reactions
  L-Glutamate => L-Glutamine. ATP + L-Glutamate + Ammonia <=> ADP + Orthophosphate + L-Glutamine (R00253, EC 6.3.1.2). Catalysed by glutamine synthetase: glnA (CIC07_03370), glnA (CIC07_10885).
  L-Glutamine => Ammonia + L-Glutamate. L-Glutamine + H2O <=> L-Glutamate + Ammonia (R00256, EC 3.5.1.2, 6.3.5.5). Catalysed by glutaminase: glsA (CIC07_04920); carbamoyl-phosphate synthase large subunit: carB (CIC07_07080); carbamoyl-phosphate synthase small subunit: carA (CIC07_07085); phosphoribosylformylglycinamidine synthase subunit PurQ / glutaminase: purQ (CIC07_13410).
  L-Glutamine => Carbamoyl phosphate. 2 ATP + L-Glutamine + HCO3- + H2O <=> 2 ADP + Orthophosphate + L-Glutamate + Carbamoyl phosphate (R00575, EC 6.3.5.5). Catalysed by carbamoyl-phosphate synthase large subunit: carB; carbamoyl-phosphate synthase small subunit: carA.
  L-Glutamine => D-Glucosamine 6-phosphate. L-Glutamine + D-Fructose 6-phosphate <=> L-Glutamate + D-Glucosamine 6-phosphate (R00768, EC 2.6.1.16). Catalysed by glutamine---fructose-6-phosphate transaminase (isomerizing): glmS (CIC07_20595).
  Pyruvate => L-Alanine. L-Alanine + NAD+ + H2O <=> Pyruvate + Ammonia + NADH + H+ (R00396, EC 1.4.1.1). Catalysed by alanine dehydrogenase: ald (CIC07_21805).
  L-Aspartate => Fumarate. L-Aspartate <=> Fumarate + Ammonia (R00490, EC 4.3.1.1). Catalysed by aspartate ammonia-lyase: aspA (CIC07_21820).
  L-Aspartate <=> L-Asparagine. ATP + L-Aspartate + L-Glutamine + H2O <=> AMP + Diphosphate + L-Asparagine + L-Glutamate (R00578, EC 6.3.5.4). Catalysed by asparagine synthase (glutamine-hydrolysing): asnB (CIC07_09760).
  N6-(1,2-Dicarboxyethyl)-AMP => Fumarate. N6-(1,2-Dicarboxyethyl)-AMP <=> Fumarate + AMP (R01083, EC 4.3.2.2). Catalysed by adenylosuccinate lyase: purB (CIC07_13425).
  N-(L-Arginino)succinate => Fumarate. N-(L-Arginino)succinate <=> Fumarate + L-Arginine (R01086, EC 4.3.2.1). Catalysed by argininosuccinate lyase: argH (CIC07_14470).

The pathway described above: Alanine, aspartate and glutamate metabolism - Paenibacillus sp. RUD330
KEGG pathway prud00250
Class: Metabolism > Amino acid metabolism
